One subsystem of output (mishakula-group/BioEMMA_article), a genome-scale metabolic model of an organism or community that the file does not name: 10 reactions and 4 genes.

1. Adenine aminohydrolase, EC 3.5.4.2
   H2O + H+ + Adenine => NH3 + HYXN  (cytosol)
   Genes: BJKHBEAE_02111

2. IMP:diphosphate phospho-D-ribosyltransferase, EC 2.4.2.8
   PRPP + HYXN => PPi + H+ + IMP  (cytosol)
   Genes: BJKHBEAE_01616 or BJKHBEAE_03776

3. AMP:diphosphate phospho-D-ribosyltransferase, EC 2.4.2.7
   Adenine + PRPP => PPi + H+ + AMP  (cytosol)
   Genes: BJKHBEAE_01616 or BJKHBEAE_02534

4. GMP:diphosphate 5-phospho-alpha-D-ribosyltransferase, EC 2.4.2.7
   PRPP + Guanine => PPi + H+ + GMP  (cytosol)
   Genes: BJKHBEAE_01616 or BJKHBEAE_02534

5. XMP:pyrophosphate phosphoribosyltransferase, EC 2.4.2.8
   PRPP + XAN => PPi + H+ + XMP  (cytosol)
   Genes: BJKHBEAE_01616 or BJKHBEAE_03776

6. 1-(5'-Phosphoribosyl)-5-amino-4-imidazolecarboxamide:pyrophosphate phosphoribosyltransferase, EC 2.4.2.7
   PRPP + 5-Amino-4-imidazolecarboxyamide => PPi + H+ + AICAR  (cytosol)
   Genes: BJKHBEAE_02534

7. adenine phosphoribosyltransferase, EC 2.4.2.7
   PPi + H+ + AICAR <=> PRPP + C04051  (cytosol)
   Genes: BJKHBEAE_02534

8. 6-thioinosine 5'-monophosphate:diphosphate phospho-D-ribosyltransferase, EC 2.4.2.8
   PRPP + Mercaptopurine <=> PPi + 6-Thioinosine 5'-monophosphate  (cytosol)
   Genes: BJKHBEAE_01616 or BJKHBEAE_03776

9. 6-methylthiopurine 5'-monophosphate ribonucleotide:diphosphate phospho-D-ribosyltransferase, EC 2.4.2.8
   PRPP + 6-Methylmercaptopurine => PPi + 6-Methylthioinosine-5'-monophosphate  (cytosol)
   Genes: BJKHBEAE_01616 or BJKHBEAE_03776

10. 6-thioguanosine monophosphate:diphosphate phospho-D-ribosyltransferase, EC 2.4.2.8
   PRPP + Thioguanine <=> PPi + 6-Thioguanosine monophosphate  (cytosol)
   Genes: BJKHBEAE_01616 or BJKHBEAE_03776

Subsystem: adenine salvage